AGORA2 Acinetobacter calcoaceticus TG19588: Miscellaneous
Organism: Acinetobacter calcoaceticus TG19588
13 reactions and 22 genes.

1. ADP:alpha-D-aldose-1-phosphate adenylyltransferase
   ADP + beta-L-Aldose 1-phosphate <-> ADP-aldose + phosphate  (cytosol)
   Genes: cysN [WP_005048367.1]

2. cyclic 2,3-diphosphoglycerate synthase
   2,3-bisphosphonato-D-glycerate(5-) + ATP + H+ <-> ADP + Cyclic 2,3-bisphospho-D-glycerate + phosphate  (cytosol)
   Genes: B790_RS0108705 or ispF [WP_003652198.1]

3. D-Glyceraldehyde 3-phosphate phosphatase
   L-arginine + Glyceraldehyde 3-phosphate <-> H+ + L-N2-(2-Carboxyethyl)arginine + phosphate  (cytosol)
   Genes: B790_RS0106415 or murA [WP_005049013.1]

4. Carboxylic Acid Dissociation, EC 4.2.1.1
   CO2 + H2O <-> H+ + Bicarbonate  (cytosol)
   Genes: DY143_RS03065 [WP_003653067.1] or B790_RS0105715 or B790_RS0114940

5. Peptidylproline Cis-Trans-Isomerase, EC 5.2.1.8
   Peptidylproline-(Omega=0) <-> Peptidylproline-(Omega=180)  (cytosol)
   Genes: DY143_RS02820 [WP_002117532.1]

6. Aminoacyl-tRNA Aminoacylhydrolase, EC 3.1.1.29
   N-Substituted-Aminoacyl-tRNA + H2O -> N-Substituted-Amino-Acid + tRNA  (cytosol)
   Genes: B790_RS0108375

7. 2-Oxo-acid carboxy-lyase
   2-Oxocarboxylate + H+ <-> Aldehyde + CO2  (cytosol)
   Genes: B790_RS0111045

8. primary_alcohol:NAD+ oxidoreductase
   Primary alcohol + NAD+ <-> Aldehyde + H+ + NADH  (cytosol)
   Genes: B790_RS0109310 or B790_RS0117590 or B790_RS0116120 or DY143_RS12905 [WP_003655435.1] or B790_RS0100715 or B790_RS0109025

9. alcohol:NAD+ oxidoreductase
   2-Hydroxymethylnaphthalene + NAD+ <-> 2-Naphthaldehyde + H+ + NADH  (cytosol)
   Genes: B790_RS0109025 or B790_RS0100715 or DY143_RS12905 [WP_003655435.1] or B790_RS0116120 or B790_RS0117590 or B790_RS0109310

10. alcohol:NAD+ oxidoreductase
   1-Hydroxymethylnaphthalene + NAD+ <-> 1-Naphthaldehyde + H+ + NADH  (cytosol)
   Genes: B790_RS0100715 or B790_RS0109025 or B790_RS0109310 or B790_RS0117590 or B790_RS0116120 or DY143_RS12905 [WP_003655435.1]

11. [Acetyl-CoA carboxylase] phosphate phosphohydrolase
   [Acetyl-CoA carboxylase] phosphate + H2O <-> [Acetyl-CoA carboxylase] + H+ + phosphate  (cytosol)
   Genes: DY143_RS00390 [WP_005049242.1] or DY143_RS13680 [WP_016801731.1]

12. Peroxidase (Multiple Substrates), EC 1.11.1.21, 1.11.1.6, 1.11.1.7
   Hydrogen peroxide + methanol -> formaldehyde + 2 H2O  (cytosol)
   Genes: (B790_RS0112810 or B790_RS0103360 or B790_RS0101015) or B790_RS0112810

13. Secondary_alcohol:NAD+ oxidoreductase
   Secondary alcohol + NAD+ <-> H+ + Ketone + NADH  (cytosol)
   Genes: DY143_RS12905 [WP_003655435.1] or B790_RS0109310 or B790_RS0116120 or B790_RS0117590 or B790_RS0109025 or B790_RS0100715

Genes: cysN, B790_RS0108705, ispF, B790_RS0106415, murA, DY143_RS03065, B790_RS0105715, B790_RS0114940, DY143_RS02820, B790_RS0108375, B790_RS0111045, B790_RS0109025, B790_RS0100715, DY143_RS12905, B790_RS0116120, B790_RS0117590, B790_RS0109310, DY143_RS00390, DY143_RS13680, B790_RS0112810, B790_RS0103360, B790_RS0101015